One subsystem of Lactobacillus agilis strain UMNLA1 (Tjmoutinho/Lactobacillus), a genome-scale metabolic model of Ligilactobacillus agilis: 15 reactions and 20 genes.
The model file names no subsystems; reactions are grouped by the subsystem or pathway that their identifiers have in BiGG, VMH, KEGG or MetaCyc, so a group may be only a fragment of its pathway.

1. ATP:L-aspartate 4-phosphotransferase, EC 2.7.2.4
   ATP + L-Aspartate <=> ADP + 4-Phospho-L-aspartate  (cytosol)
   Genes: (1601_._14_._peg_._311 or 1601_._14_._peg_._313) or 1601_._14_._peg_._632

2. L-Aspartate-4-semialdehyde:NADP+ oxidoreductase (phosphorylating), EC 1.2.1.11
   NADPH + H+ + 4-Phospho-L-aspartate => NADP + Phosphate + L-Aspartate4-semialdehyde  (cytosol)
   Genes: 1601_._14_._peg_._877 or 1601_._14_._peg_._877

3. L-Homoserine:NAD+ oxidoreductase, EC 1.1.1.3
   NAD + L-Homoserine <=> NADH + H+ + L-Aspartate4-semialdehyde  (cytosol)
   Genes: 1601_._14_._peg_._836 or 1601_._14_._peg_._836

4. L-Homoserine:NADP+ oxidoreductase, EC 1.1.1.3
   NADP + L-Homoserine <=> NADPH + H+ + L-Aspartate4-semialdehyde  (cytosol)
   Genes: 1601_._14_._peg_._836 or 1601_._14_._peg_._836

5. ATP:(R)-glycerate 3-phosphotransferase, EC 2.7.1.31
   ATP + Glycerate <=> ADP + H+ + 3-Phosphoglycerate  (cytosol)
   Genes: 1601_._14_._peg_._1847 or 1601_._14_._peg_._1617

6. 3-Phospho-D-glycerate:NAD+ 2-oxidoreductase, EC 1.1.1.95
   NAD + 3-Phosphoglycerate <=> NADH + H+ + 3-Phosphonooxypyruvate  (cytosol)
   Genes: 1601_._14_._peg_._446

7. 3-Phosphoserine:2-oxoglutarate aminotransferase, EC 2.6.1.52
   2-Oxoglutarate + phosphoserine <=> L-Glutamate + 3-Phosphonooxypyruvate  (cytosol)
   Genes: 1601_._14_._peg_._447

8. ATP:L-homoserine O-phosphotransferase, EC 2.7.1.39
   ATP + L-Homoserine <=> ADP + H+ + O-Phospho-L-homoserine  (cytosol)
   Genes: 1601_._14_._peg_._835

9. O-phospho-L-homoserine phosphate-lyase (adding water;L-threonine-forming), EC 4.2.3.1, 4.2.99.2
   H2O + O-Phospho-L-homoserine => Phosphate + L-Threonine  (cytosol)
   Genes: 1601_._14_._peg_._837

10. L-Arginine:glycine amidinotransferase, EC 2.1.4.1
   Glycine + L-Arginine <=> Ornithine + Glycocyamine  (cytosol)
   Genes: 1601_._14_._peg_._1911 or 1601_._14_._peg_._1970

11. rxn12191, EC 1.1.1.-, 1.1.1.1
   NADP + Choline <=> NADPH + H+ + Betaine aldehyde  (cytosol)
   Genes: 1601_._14_._peg_._1689 or 1601_._14_._peg_._1756 or 1601_._14_._peg_._931

12. choline dehydrogenase, EC 1.1.1.1
   NAD + Choline <=> NADH + H+ + Betaine aldehyde  (cytosol)
   Genes: 1601_._14_._peg_._1689 or 1601_._14_._peg_._1756 or 1601_._14_._peg_._931

13. L-serine ammonia-lyase, EC 4.2.1.13, 4.3.1.17, 4.3.1.19
   L-Serine => NH3 + Pyruvate  (cytosol)
   Genes: 1601_._14_._peg_._135 and 1601_._14_._peg_._136

14. 5,10-Methylenetetrahydrofolate:glycine hydroxymethyltransferase, EC 2.1.2.1
   H2O + Glycine + 5-10-Methylenetetrahydrofolate <=> L-Serine + Tetrahydrofolate  (cytosol)
   Genes: 1601_._14_._peg_._2225

15. S-aminomethyldihydrolipoylprotein:(6S)-tetrahydrofolate aminomethyltransferase (ammonia-forming), EC 2.1.2.10
   Tetrahydrofolate + S-Aminomethyldihydrolipoylprotein => NH3 + 5-10-Methylenetetrahydrofolate + Dihydrolipolprotein  (cytosol)
   Genes: 1601_._14_._peg_._715

Genes: 1601_._14_._peg_._135, 1601_._14_._peg_._136, 1601_._14_._peg_._311, 1601_._14_._peg_._313, 1601_._14_._peg_._632, 1601_._14_._peg_._1847, 1601_._14_._peg_._1617, 1601_._14_._peg_._2225, 1601_._14_._peg_._836, 1601_._14_._peg_._877, 1601_._14_._peg_._835, 1601_._14_._peg_._1911, 1601_._14_._peg_._1970, 1601_._14_._peg_._1689, 1601_._14_._peg_._1756, 1601_._14_._peg_._931, 1601_._14_._peg_._837, 1601_._14_._peg_._446, 1601_._14_._peg_._715, 1601_._14_._peg_._447

Subsystem: Glycine, serine and threonine metabolism